A KEGG organism pathway
Organism: Pteropus vampyrus (Indian flying fox) (Eukaryotes > Animals > Mammals > Chiroptera)
Genes are placed on KEGG's reference pathway by orthology. The organism may not use every step.

[Reactions]
- 1D-myo-Inositol 3-phosphate => myo-Inositol. 1D-myo-Inositol 3-phosphate + H2O <=> myo-Inositol + Orthophosphate (R01187, EC 3.1.3.25). Catalysed by myo-inositol-1(or 4)-monophosphatase: IMPA1 (120585547), IMPA2 (120588849).
- myo-Inositol + CDP-diacylglycerol => 1-Phosphatidyl-D-myo-inositol. CDP-diacylglycerol + myo-Inositol <=> CMP + 1-Phosphatidyl-D-myo-inositol (R01802, EC 2.7.8.11). Catalysed by CDP-diacylglycerol--inositol 3-phosphatidyltransferase: CDIPT (120620107).
- 1-Phosphatidyl-D-myo-inositol => 1,2-Diacyl-sn-glycerol + Inositol 1-phosphate. 1-Phosphatidyl-D-myo-inositol + H2O <=> Inositol 1-phosphate + 1,2-Diacyl-sn-glycerol (R03332, EC 3.1.4.11). Catalysed by phosphatidylinositol phospholipase C, gamma-1: PLCG1 (120603668); phosphatidylinositol phospholipase C, delta: PLCD1 (120586748), PLCD4 (120587659), PLCD3 (120589243); phosphatidylinositol phospholipase C, beta: PLCB2 (120587190), PLCB3 (120600630), PLCB4 (120611916), PLCB1 (120611973); phosphatidylinositol phospholipase C, gamma-2: PLCG2 (120622970); phosphatidylinositol phospholipase C, epsilon: PLCE1 (120609283); phosphatidylinositol phospholipase C, zeta: PLCZ1 (120618606).
- Inositol 1-phosphate => myo-Inositol. Inositol 1-phosphate + H2O <=> myo-Inositol + Orthophosphate (R01185, EC 3.1.3.25). Catalysed by myo-inositol-1(or 4)-monophosphatase: IMPA1, IMPA2.
- 1,2-Diacyl-sn-glycerol => Phosphatidate. ATP + 1,2-Diacyl-sn-glycerol <=> ADP + Phosphatidate (R02240, EC 2.7.1.107). Catalysed by diacylglycerol kinase (ATP): DGKQ (120582929), DGKG (120592829), DGKD (120596977), DGKI (120601100), DGKB (120602297), DGKA (120604891), DGKZ (120606722), DGKK (120612437), DGKH (120614373), DGKE (120620783).
- Phosphatidate => CDP-diacylglycerol. CTP + Phosphatidate <=> Diphosphate + CDP-diacylglycerol (R01799, EC 2.7.7.41). Catalysed by phosphatidate cytidylyltransferase: CDS1 (120588291), CDS2 (120603422).
- 1-Phosphatidyl-D-myo-inositol => 1-Phosphatidyl-1D-myo-inositol 4-phosphate. ATP + 1-Phosphatidyl-D-myo-inositol <=> ADP + 1-Phosphatidyl-1D-myo-inositol 4-phosphate (R03361, EC 2.7.1.67). Catalysed by phosphatidylinositol 4-kinase A: PI4KA (120606836); phosphatidylinositol 4-kinase type 2: PI4K2B (120582774), PI4K2A (120609238); phosphatidylinositol 4-kinase B: PI4KB (120585230).
- 1-Phosphatidyl-1D-myo-inositol 4-phosphate => 1-Phosphatidyl-D-myo-inositol 4,5-bisphosphate. ATP + 1-Phosphatidyl-1D-myo-inositol 4-phosphate <=> ADP + 1-Phosphatidyl-D-myo-inositol 4,5-bisphosphate (R03469, EC 2.7.1.68). Catalysed by 1-phosphatidylinositol-4-phosphate 5-kinase: PIP5K1B (120581436), PIP5K1A (120585232), PIP5K1C (120615366).
- 1-Phosphatidyl-D-myo-inositol 4,5-bisphosphate => D-myo-Inositol 1,4,5-trisphosphate + 1,2-Diacyl-sn-glycerol. 1-Phosphatidyl-D-myo-inositol 4,5-bisphosphate + H2O <=> D-myo-Inositol 1,4,5-trisphosphate + 1,2-Diacyl-sn-glycerol (R03435, EC 3.1.4.11). Catalysed by phosphatidylinositol phospholipase C, gamma-1: PLCG1; phosphatidylinositol phospholipase C, delta: PLCD1, PLCD4, PLCD3; phosphatidylinositol phospholipase C, beta: PLCB2, PLCB3, PLCB4, PLCB1; phosphatidylinositol phospholipase C, gamma-2: PLCG2; phosphatidylinositol phospholipase C, epsilon: PLCE1; phosphatidylinositol phospholipase C, zeta: PLCZ1.
- D-myo-Inositol 1,4,5-trisphosphate => 1D-myo-Inositol 1,4-bisphosphate. D-myo-Inositol 1,4,5-trisphosphate + H2O <=> 1D-myo-Inositol 1,4-bisphosphate + Orthophosphate (R03394, EC 3.1.3.56). Catalysed by inositol polyphosphate 5-phosphatase INPP5A: INPP5A (120581223).
- 1D-myo-Inositol 1,4-bisphosphate => myo-Inositol 4-phosphate. 1D-myo-Inositol 1,3,4-trisphosphate + H2O <=> D-myo-Inositol 3,4-bisphosphate + Orthophosphate (R03427, EC 3.1.3.57). Catalysed by inositol polyphosphate 1-phosphatase: INPP1 (120587469).
- myo-Inositol 4-phosphate => myo-Inositol. myo-Inositol 4-phosphate + H2O <=> myo-Inositol + Orthophosphate (R01186, EC 3.1.3.25). Catalysed by myo-inositol-1(or 4)-monophosphatase: IMPA1, IMPA2.
- D-myo-Inositol 1,4,5-trisphosphate => 1D-myo-Inositol 1,3,4,5-tetrakisphosphate. ATP + D-myo-Inositol 1,4,5-trisphosphate <=> ADP + 1D-myo-Inositol 1,3,4,5-tetrakisphosphate (R03433, EC 2.7.1.127). Catalysed by 1D-myo-inositol-triphosphate 3-kinase: ITPKA (120587153), ITPKC (120595372), ITPKB (120619113).
- 1D-myo-Inositol 1,3,4,5-tetrakisphosphate => 1D-myo-Inositol 1,3,4-trisphosphate. 1D-myo-Inositol 1,3,4,5-tetrakisphosphate + H2O <=> 1D-myo-Inositol 1,3,4-trisphosphate + Orthophosphate (R03430, EC 3.1.3.56). Catalysed by inositol polyphosphate 5-phosphatase INPP5A: INPP5A.
- 1D-myo-Inositol 1,3,4-trisphosphate => D-myo-Inositol 3,4-bisphosphate. 1D-myo-Inositol 1,4-bisphosphate + H2O <=> myo-Inositol 4-phosphate + Orthophosphate (R03393, EC 3.1.3.57). Catalysed by inositol polyphosphate 1-phosphatase: INPP1.
- 1D-myo-Inositol 1,3,4-trisphosphate => 1D-myo-Inositol 1,3,4,6-tetrakisphosphate. ATP + 1D-myo-Inositol 1,3,4-trisphosphate <=> ADP + 1D-myo-Inositol 1,3,4,6-tetrakisphosphate (R03429, EC 2.7.1.159). Catalysed by inositol-1,3,4-trisphosphate 5/6-kinase / inositol-tetrakisphosphate 1-kinase: ITPK1 (120619630).
- 1D-myo-Inositol 1,3,4,6-tetrakisphosphate => 1D-myo-Inositol 1,3,4,5,6-pentakisphosphate. ATP + 1D-myo-Inositol 1,3,4,6-tetrakisphosphate <=> ADP + 1D-myo-Inositol 1,3,4,5,6-pentakisphosphate (R03478, EC 2.7.1.140). Catalysed by inositol-polyphosphate multikinase: IPMK (120609380).
- Phytic acid => 1-Diphosinositol pentakisphosphate. ATP + Phytic acid <=> ADP + 1-Diphosinositol pentakisphosphate (R05799, EC 2.7.4.24). Catalysed by inositol-hexakisphosphate/diphosphoinositol-pentakisphosphate 1-kinase: PPIP5K2 (120590781), PPIP5K1 (120622726).
- 1-Diphosinositol pentakisphosphate => 1D-myo-Inositol 1,5-bis(diphosphate) 2,3,4,6-tetrakisphosphate. ATP + 1-Diphosinositol pentakisphosphate <=> ADP + 1D-myo-Inositol 1,5-bis(diphosphate) 2,3,4,6-tetrakisphosphate (R10548, EC 2.7.4.21). Catalysed by inositol-hexakisphosphate 5-kinase: IP6K2 (120582322), IP6K1 (120582362), IP6K3 (120597651).
- Phytic acid => 5-PP-InsP5. ATP + Phytic acid <=> ADP + 5-PP-InsP5 (R09087, EC 2.7.4.21). Catalysed by inositol-hexakisphosphate 5-kinase: IP6K2, IP6K1, IP6K3.
- 5-PP-InsP5 => 1D-myo-Inositol 1,5-bis(diphosphate) 2,3,4,6-tetrakisphosphate. ATP + 5-PP-InsP5 <=> ADP + 1D-myo-Inositol 1,5-bis(diphosphate) 2,3,4,6-tetrakisphosphate (R08964, EC 2.7.4.24). Catalysed by inositol-hexakisphosphate/diphosphoinositol-pentakisphosphate 1-kinase: PPIP5K2, PPIP5K1.
- 1D-myo-Inositol 1,3,4-trisphosphate => D-myo-Inositol 1,3-bisphosphate. 1D-myo-Inositol 1,3,4-trisphosphate + H2O <=> D-myo-Inositol 1,3-bisphosphate + Orthophosphate (R10950, EC 3.1.3.66). Catalysed by inositol polyphosphate-4-phosphatase: INPP4A (120610226), INPP4B (120613237).
- D-myo-Inositol 1,3-bisphosphate => Inositol 1-phosphate. D-myo-Inositol 1,3-bisphosphate + H2O <=> Inositol 1-phosphate + Orthophosphate (R03330, EC 3.1.3.64). Catalysed by myotubularin: MTM1 (120606392).
- 1D-myo-Inositol 1,3,4,5-tetrakisphosphate => 1D-myo-Inositol 1,3,4,5,6-pentakisphosphate. ATP + 1D-myo-Inositol 1,3,4,5-tetrakisphosphate <=> ADP + 1D-myo-Inositol 1,3,4,5,6-pentakisphosphate (R10953, EC 2.7.1.151). Catalysed by inositol-polyphosphate multikinase: IPMK.
- D-myo-Inositol 1,4,5-trisphosphate => 1D-myo-Inositol 1,4,5,6-tetrakisphosphate. ATP + D-myo-Inositol 1,4,5-trisphosphate <=> ADP + 1D-myo-Inositol 1,4,5,6-tetrakisphosphate (R05800, EC 2.7.1.151). Catalysed by inositol-polyphosphate multikinase: IPMK.
- 1D-myo-Inositol 1,4,5,6-tetrakisphosphate => 1D-myo-Inositol 1,3,4,5,6-pentakisphosphate. ATP + 1D-myo-Inositol 1,4,5,6-tetrakisphosphate <=> ADP + 1D-myo-Inositol 1,3,4,5,6-pentakisphosphate (R05801, EC 2.7.1.151). Catalysed by inositol-polyphosphate multikinase: IPMK.
- 1-Phosphatidyl-D-myo-inositol 4,5-bisphosphate => 1-Phosphatidyl-1D-myo-inositol 4-phosphate. 1-Phosphatidyl-D-myo-inositol 4,5-bisphosphate + H2O <=> 1-Phosphatidyl-1D-myo-inositol 4-phosphate + Orthophosphate (R04404, EC 3.1.3.36). Catalysed by inositol polyphosphate 5-phosphatase INPP5B/F: INPP5B (120593262), OCRL (120604302); inositol polyphosphate 5-phosphatase INPP5E: INPP5E (120599819); synaptojanin: SYNJ1 (120598702), SYNJ2 (120611445).
- 1-Phosphatidyl-1D-myo-inositol 4-phosphate => 1-Phosphatidyl-1D-myo-inositol 3,4-bisphosphate. ATP + 1-Phosphatidyl-1D-myo-inositol 4-phosphate <=> ADP + 1-Phosphatidyl-1D-myo-inositol 3,4-bisphosphate (R05795, EC 2.7.1.154). Catalysed by phosphatidylinositol-4-phosphate 3-kinase: PIK3C2A (120593614), PIK3C2B (120617971), PIK3C2G (120618393); phosphoinositide-3-kinase regulatory subunit alpha/beta/delta: PIK3R2 (120606549), PIK3R1 (120608247), 120620206.
- 1-Phosphatidyl-1D-myo-inositol 3,4-bisphosphate => 1-Phosphatidyl-1D-myo-inositol 3-phosphate. D-myo-Inositol 3,4-bisphosphate + H2O <=> 1D-myo-Inositol 3-phosphate + Orthophosphate (R04372, EC 3.1.3.66). Catalysed by inositol polyphosphate-4-phosphatase: INPP4A, INPP4B.
- 1-Phosphatidyl-1D-myo-inositol 3-phosphate => 1-Phosphatidyl-D-myo-inositol. 1-Phosphatidyl-1D-myo-inositol 3-phosphate + H2O <=> 1-Phosphatidyl-D-myo-inositol + Orthophosphate (R03363, EC 3.1.3.64, 3.1.3.67). Catalysed by myotubularin: MTM1; phosphatidylinositol-3,4,5-trisphosphate 3-phosphatase and dual-specificity protein phosphatase PTEN: PTEN (120609356).
- 1-Phosphatidyl-D-myo-inositol => 1-Phosphatidyl-1D-myo-inositol 3-phosphate. ATP + 1-Phosphatidyl-D-myo-inositol <=> ADP + 1-Phosphatidyl-1D-myo-inositol 3-phosphate (R03362, EC 2.7.1.137, 2.7.1.154). Catalysed by phosphatidylinositol 3-kinase: PIK3C3 (120586191); phosphatidylinositol-4-phosphate 3-kinase: PIK3C2A, PIK3C2B, PIK3C2G; phosphoinositide-3-kinase regulatory subunit alpha/beta/delta: PIK3R2, PIK3R1, 120620206.
- 1-Phosphatidyl-1D-myo-inositol 3-phosphate => 1-Phosphatidyl-1D-myo-inositol 3,5-bisphosphate. ATP + 1-Phosphatidyl-1D-myo-inositol 3-phosphate <=> ADP + 1-Phosphatidyl-1D-myo-inositol 3,5-bisphosphate (R05802, EC 2.7.1.150). Catalysed by 1-phosphatidylinositol-3-phosphate 5-kinase: PIKFYVE (120587593).
- 1-Phosphatidyl-1D-myo-inositol 3,5-bisphosphate => 1-Phosphatidyl-1D-myo-inositol 5-phosphate. 1-Phosphatidyl-1D-myo-inositol 3,5-bisphosphate + H2O <=> 1-Phosphatidyl-1D-myo-inositol 5-phosphate + Orthophosphate (R10928, EC 3.1.3.95). Catalysed by myotubularin: MTM1; myotubularin-related protein 1/2: MTMR1 (120606386), MTMR2 (120618102); myotubularin-related protein 3/4: MTMR3 (120601928), MTMR4 (120620810); myotubularin-related protein 6/7/8: MTMR7 (120583827), MTMR8 (120592518), MTMR6 (120610648); myotubularin-related protein 14: MTMR14 (120621435).
- 1-Phosphatidyl-1D-myo-inositol 5-phosphate => 1-Phosphatidyl-D-myo-inositol 4,5-bisphosphate. ATP + 1-Phosphatidyl-1D-myo-inositol 5-phosphate <=> ADP + 1-Phosphatidyl-D-myo-inositol 4,5-bisphosphate (R05803, EC 2.7.1.149). Catalysed by 1-phosphatidylinositol-5-phosphate 4-kinase: PIP4K2B (120611216), PIP4K2A (120614671).
- 1-Phosphatidyl-D-myo-inositol 4,5-bisphosphate => Phosphatidylinositol-3,4,5-trisphosphate. ATP + 1-Phosphatidyl-D-myo-inositol 4,5-bisphosphate <=> ADP + Phosphatidylinositol-3,4,5-trisphosphate (R04545, EC 2.7.1.153). Catalysed by phosphatidylinositol-4,5-bisphosphate 3-kinase catalytic subunit alpha/beta/delta: PIK3CB (120582132), PIK3CD (120585845), PIK3CA (120596984); phosphoinositide-3-kinase regulatory subunit alpha/beta/delta: PIK3R2, PIK3R1, 120620206.
- Phosphatidylinositol-3,4,5-trisphosphate => 1-Phosphatidyl-D-myo-inositol 4,5-bisphosphate. Phosphatidylinositol-3,4,5-trisphosphate + H2O <=> 1-Phosphatidyl-D-myo-inositol 4,5-bisphosphate + Orthophosphate (R04513, EC 3.1.3.67). Catalysed by phosphatidylinositol-3,4,5-trisphosphate 3-phosphatase and dual-specificity protein phosphatase PTEN: PTEN.
- 1-Phosphatidyl-D-myo-inositol 4,5-bisphosphate => 1-Phosphatidyl-1D-myo-inositol 5-phosphate. 1-Phosphatidyl-D-myo-inositol 4,5-bisphosphate + H2O <=> 1-Phosphatidyl-1D-myo-inositol 5-phosphate + Orthophosphate (R08981, EC 3.1.3.78). Catalysed by phosphatidylinositol-4,5-bisphosphate 4-phosphatase: PIP4P1 (120608059), PIP4P2 (120614258).
- Phosphatidylinositol-3,4,5-trisphosphate => 1-Phosphatidyl-1D-myo-inositol 3,4-bisphosphate. Phosphatidylinositol-3,4,5-trisphosphate + H2O <=> 1-Phosphatidyl-1D-myo-inositol 3,4-bisphosphate + Orthophosphate (R09827, EC 3.1.3.36, 3.1.3.86). Catalysed by inositol polyphosphate 5-phosphatase INPP5B/F: INPP5B, OCRL; phosphatidylinositol-3,4,5-trisphosphate 5-phosphatase 1: INPP5D (120596806); phosphatidylinositol-3,4,5-trisphosphate 5-phosphatase 2: INPPL1 (120590298); inositol polyphosphate 5-phosphatase INPP5E: INPP5E; synaptojanin: SYNJ1, SYNJ2.
- 1-Phosphatidyl-1D-myo-inositol 3,4-bisphosphate => 1-Phosphatidyl-1D-myo-inositol 4-phosphate. 1-Phosphatidyl-1D-myo-inositol 3,4-bisphosphate + H2O <=> 1-Phosphatidyl-1D-myo-inositol 4-phosphate + Orthophosphate (R06875, EC 3.1.3.64). Catalysed by myotubularin: MTM1.
- 1-Phosphatidyl-1D-myo-inositol 4-phosphate => 1,2-Diacyl-sn-glycerol + 1D-myo-Inositol 1,4-bisphosphate. 1-Phosphatidyl-1D-myo-inositol 4-phosphate + H2O <=> 1D-myo-Inositol 1,4-bisphosphate + 1,2-Diacyl-sn-glycerol (R10952, EC 3.1.4.11). Catalysed by phosphatidylinositol phospholipase C, gamma-1: PLCG1; phosphatidylinositol phospholipase C, delta: PLCD1, PLCD4, PLCD3; phosphatidylinositol phospholipase C, beta: PLCB2, PLCB3, PLCB4, PLCB1; phosphatidylinositol phospholipase C, gamma-2: PLCG2; phosphatidylinositol phospholipase C, epsilon: PLCE1; phosphatidylinositol phospholipase C, zeta: PLCZ1.
- 1-Phosphatidyl-1D-myo-inositol 4-phosphate => 1-Phosphatidyl-D-myo-inositol. 1-Phosphatidyl-1D-myo-inositol 4-phosphate + H2O <=> 1-Phosphatidyl-D-myo-inositol + Orthophosphate (R11680, EC 3.1.3.-). Catalysed by phosphatidylinositol 4-phosphatase: SACM1L (120582261); phosphatidylinositol 4-phosphatase: INPP5F (120608872).
- 1-Phosphatidyl-D-myo-inositol => 1-Phosphatidyl-1D-myo-inositol 5-phosphate. ATP + 1-Phosphatidyl-D-myo-inositol <=> ADP + 1-Phosphatidyl-1D-myo-inositol 5-phosphate (R10951, EC 2.7.1.150). Catalysed by 1-phosphatidylinositol-3-phosphate 5-kinase: PIKFYVE.

[Other genes on the map]
- CALML4 (120604475): calmodulin-like protein 4 isoform X1 [K02183]
- 120608993: calmodulin-alpha-like isoform X1 [K02183]
- CALM3 (120617886): calmodulin-3 [K02183]
- CALM1 (120619605): calmodulin-1 [K02183]
- CALM2 (120621675): calmodulin-2 isoform X1 [K02183]
- PRKCA (120600384): protein kinase C alpha type [K02677; EC 2.7.11.13]
- ITPR1 (120582429): inositol 1,4,5-trisphosphate receptor type 1 isoform X1 [K04958]
- ITPR2 (120618337): inositol 1,4,5-trisphosphate receptor type 2 [K04959]
- ITPR3 (120597599): LOW QUALITY PROTEIN: inositol 1,4,5-trisphosphate receptor type 3 [K04960]
- BPNT2 (120607226): Golgi-resident PAP phosphatase [K15759; EC 3.1.3.7]
- PRKCB (120584534): protein kinase C beta type isoform X1 [K19662; EC 2.7.11.13]
- PRKCG (120616484): protein kinase C gamma type [K19663; EC 2.7.11.13]

The pathway described above: Phosphatidylinositol signaling system - Pteropus vampyrus (Indian flying fox)
KEGG pathway pgig04070
Class: Environmental Information Processing > Signal transduction
